Glycerophospholipid metabolism in Helicobacter pylori CPY3281 (part 1 of 2)
Subsystem of AGORA2 Helicobacter pylori CPY3281, a genome-scale metabolic model of Helicobacter pylori CPY3281, version 2.01. It holds 151 reactions and 34 genes.
Reactions are grouped by the subsystem they have in other AGORA2 strains.

reaction | equation | compartment | EC | gene rule | PMID
AHCYSNS: S-adenosylhomocysteine nucleosidase | S-Adenosyl-L-homocysteine + Water => Adenine + S-Ribosyl-L-homocysteine | cytoplasm | 3.2.2.9 | - | -
AIHPDCOATA: 14-methyl-hexa-decanoyl-ACP[acyl-carrier-protein] transferase | 14-methyl-hexa-decanoyl-ACP + Coenzyme A <=> acyl carrier protein + fa12coa,Anteiso-C17:0 CoA Anteisoheptadecanoyl-CoA | cytoplasm | 2.3.1.180 | WP_001199043.1 or DV60_RS03330 | -
2MBCOATA: 2-methylbutanoyl-CoA[acyl-carrier-protein] transferase | 2-methylbutanoyl-CoA(4-) + acyl carrier protein <=> 2-methylbutanoyl-ACP,2-methylbutyryl-ACP + Coenzyme A | cytoplasm | 2.3.1.180 | WP_001199043.1 or DV60_RS03330 | -
AIPDCOATA: 12-methyl-tetra-decanoyl-ACP[acyl-carrier-protein] transferase | 12-methyl-tetra-decanoyl-ACP + Coenzyme A <=> acyl carrier protein + fa4coa,Anteiso-C15:0 CoA Anteisopentadecanoyl-CoA | cytoplasm | 2.3.1.180 | WP_001199043.1 or DV60_RS03330 | -
IBCOATA: 2-methylpropionyl-CoA[acyl-carrier-protein] transferase | acyl carrier protein + isobutyryl-CoA(4-) <=> 2-methylpropionyl-ACP,isobutyryl-ACP + Coenzyme A | cytoplasm | 2.3.1.180 | DV60_RS03330 or WP_001199043.1 | -
IHDCOATA: 14-methyl-pentadecanoyl-ACP[acyl-carrier-protein] transferase | 14-methyl-pentadecanoyl-ACP + Coenzyme A <=> acyl carrier protein + fa6coa,Iso-C16:0 CoA Isohexadecanoyl-CoA | cytoplasm | 2.3.1.180 | WP_001199043.1 or DV60_RS03330 | -
IHPDCOATA: 15-methyl-hexa-decanoyl-ACP[acyl-carrier-protein] transferase | 15-methyl-hexa-decanoyl-ACP + Coenzyme A <=> acyl carrier protein + fa11coa, Iso-C17:0 CoA Isoheptadecanoyl-CoA | cytoplasm | 2.3.1.180 | WP_001199043.1 or DV60_RS03330 | -
IPDCOATA: 13-methyl-tetra-decanoyl-ACP[acyl-carrier-protein] transferase | 13-methyl-tetra-decanoyl-ACP + Coenzyme A <=> acyl carrier protein + fa3coa,Iso-C15:0 CoA Isopentadecanoyl-CoA | cytoplasm | 2.3.1.180 | DV60_RS03330 or WP_001199043.1 | -
ITDCOATA: 12-methyl-tridecanoyl-ACP[acyl-carrier-protein] transferase | 12-methyl-tridecanoyl-ACP + Coenzyme A <=> acyl carrier protein + fa1coa,Iso-C14:0 CoA Isotetradecanoyl-CoA | cytoplasm | 2.3.1.180 | WP_001199043.1 or DV60_RS03330 | -
IVCOATA: 3-methylbutanoyl-CoA[acyl-carrier-protein] transferase | acyl carrier protein + Isovaleryl-CoA <=> 3-methylbutanoyl-ACP,isovaleryl-ACP + Coenzyme A | cytoplasm | 2.3.1.180 | WP_001199043.1 or DV60_RS03330 | -
MACPMT: Malonyl CoAacyl carrier protein S malonyltransferase | acyl carrier protein + Malonyl-CoA => Coenzyme A + Malonyl-[acyl-carrier protein] | cytoplasm | - | DV60_RS03330 or WP_001199043.1 | -
PMTCOATA: hexadecanoyl-ACP[acyl-carrier-protein] transferase | Coenzyme A + Palmitoyl-ACP (n-C16:0ACP) <=> acyl carrier protein + Palmitoyl-CoA (n-C16:0CoA) | cytoplasm | 2.3.1.180 | DV60_RS03330 or WP_001199043.1 | -
STCOATA: stearyl-ACP[acyl-carrier-protein] transferase | Coenzyme A + Octadecanoyl-ACP (n-C18:0ACP) <=> acyl carrier protein + Stearoyl-CoA (n-C18:0CoA) | cytoplasm | 2.3.1.180 | WP_001199043.1 or DV60_RS03330 | -
TDCOATA: tetradecanoyl-ACP[acyl-carrier-protein] transferase | Coenzyme A + Myristoyl-ACP (n-C14:0ACP) <=> acyl carrier protein + Tetradecanoyl-CoA (n-C14:0CoA) | cytoplasm | 2.3.1.180 | DV60_RS03330 or WP_001199043.1 | -
ACOAAGPAT140: myristoyl-1-acylglycerol-3-phosphate O-acyltransferase | 1-tetradecanoyl-sn-glycerol 3-phosphate + Tetradecanoyl-CoA (n-C14:0CoA) => Coenzyme A + 1,2-ditetradecanoyl-sn-glycerol 3-phosphate | cytoplasm | 2.3.1.51 | WP_000841234.1 or DV60_RS09240 | -
DASYN140: CDP-diacylglycerol synthetase (n-C14:0) | CTP + proton + 1,2-ditetradecanoyl-sn-glycerol 3-phosphate => CDP-1,2-ditetradecanoylglycerol + Diphosphate | cytoplasm | 2.7.7.41 | DV60_RS02800 or WP_000656906.1 or DV60_RS03790 | -
CDAPPA140: CDP-Diacylglycerol pyrophostatase (n-C14:0) | CDP-1,2-ditetradecanoylglycerol + Water => CMP + 2 proton + 1,2-ditetradecanoyl-sn-glycerol 3-phosphate | cytoplasm | 3.6.1.26 | DV60_RS07370 | -
PGSA140: Phosphatidylglycerol synthase (n-C14:0) | CDP-1,2-ditetradecanoylglycerol + Glycerol 3-phosphate => CMP + proton + Phosphatidylglycerophosphate (ditetradecanoyl, n-C14:0) | cytoplasm | 2.7.8.5 | WP_001867595.1 or DV60_RS04860 | -
PGPP140: phosphatidylglycerol phosphate phosphatase (n-C14:0) | Water + Phosphatidylglycerophosphate (ditetradecanoyl, n-C14:0) => Phosphatidylglycerol (ditetradecanoyl, n-C14:0) + hydrogenphosphate | cytoplasm | 3.1.3.27 | DV60_RS06705 or WP_001032167.1 | -
CLPNS140: myristoyl-cardiolipin synthase | 2 Phosphatidylglycerol (ditetradecanoyl, n-C14:0) <=> cardiolipin (tetratetradecanoyl, n-C14:0) + Glycerol | cytoplasm | 2.7.8.- | DV60_RS03665 | -
CLPNS160: palmitoyl-cardiolipin synthase | 2 Phosphatidylglycerol (dihexadecanoyl, n-C16:0) <=> cardiolipin (tetrahexadecanoyl, n-C16:0) + Glycerol | cytoplasm | 2.7.8.- | DV60_RS03665 | -
CLPNS180: stearoyl-cardiolipin synthase | 2 Phosphatidylglycerol (dioctadecanoyl, n-C18:0) <=> cardiolipin (tetraoctadecanoyl, n-C18:0) + Glycerol | cytoplasm | 2.7.8.- | DV60_RS03665 | -
CLPNSAI15: anteisopentadecanoyl-cardiolipin synthase | 2 Phosphatidylglycerol (12-methyl-tetradecanoyl, anteiso-C15) <=> cardiolipin (12-methyl-tetradecanoyl, anteiso-C15) + Glycerol | cytoplasm | 2.7.8.- | DV60_RS03665 | -
CLPNSAI17: anteisoheptadecanoyl-cardiolipin synthase | 2 Phosphatidylglycerol (14-methyl-hexadecanoyl, anteiso-C17) <=> cardiolipin (14-methyl-hexadecanoyl, anteiso-C17) + Glycerol | cytoplasm | 2.7.8.- | DV60_RS03665 | -
CLPNSI14: isotetradecanoyl-cardiolipin synthase | 2 Phosphatidylglycerol (12-methyltridecanoyl, iso-C14) <=> cardiolipin (12-methyl-tridecanoyl, iso-C14) + Glycerol | cytoplasm | 2.7.8.- | DV60_RS03665 | -
CLPNSI15: isopentadecanoyl-cardiolipin synthase | 2 Phosphatidylglycerol (13-methyltetradecanoyl, iso-C15) <=> cardiolipin (13-methyl-tetradecanoyl, iso-C15) + Glycerol | cytoplasm | 2.7.8.- | DV60_RS03665 | -
CLPNSI16: isohexadecanoyl-cardiolipin synthase | 2 Phosphatidylglycerol (14-methylpentadecanoyl, iso-C16) <=> cardiolipin (14-methyl-pentadecanoyl, iso-C16) + Glycerol | cytoplasm | 2.7.8.- | DV60_RS03665 | -
CLPNSI17: isoheptadecanoyl-cardiolipin synthase | 2 Phosphatidylglycerol (15-methyl-hexadecanoyl, iso-C17) <=> cardiolipin (15-methyl-hexadecanoyl, iso-C17) + Glycerol | cytoplasm | 2.7.8.- | DV60_RS03665 | -
GLYK: Glycerol Kinase | ATP + Glycerol => ADP + Glycerol 3-phosphate + proton | cytoplasm | 2.7.1.30 | - | -
G3PAT120: glycerol-3-phosphate acyltransferase (C12:0) | Dodecanoyl-ACP (n-C12:0ACP) + Glycerol 3-phosphate => 1-acyl-sn-glycerol 3-phosphate(2-) + acyl carrier protein | cytoplasm | 2.3.1.15 | WP_001869770.1 or (DV60_RS10025 and DV60_RS03720) | -
AGPAT120: 1-tetradecanoyl-sn-glycerol 3-phosphate O-acyltransferase (n-C12:0) | 1-acyl-sn-glycerol 3-phosphate(2-) + Dodecanoyl-ACP (n-C12:0ACP) => acyl carrier protein + 1,2-didodecanoyl-sn-glycerol 3-phosphate | cytoplasm | 2.3.1.51 | WP_000841234.1 or DV60_RS09240 | -
DASYN120: CDP-diacylglycerol synthetase (n-C12:0) | CTP + proton + 1,2-didodecanoyl-sn-glycerol 3-phosphate => CDP-1,2-didodecanoylglycerol + Diphosphate | cytoplasm | 2.7.7.41 | DV60_RS02800 or WP_000656906.1 or DV60_RS03790 | -
CDAPPA120: CDP-Diacylglycerol pyrophostatase (n-C12:0) | CDP-1,2-didodecanoylglycerol + Water => CMP + 2 proton + 1,2-didodecanoyl-sn-glycerol 3-phosphate | cytoplasm | 3.6.1.26 | DV60_RS07370 | -
PGSA120: Phosphatidylglycerol synthase (n-C12:0) | CDP-1,2-didodecanoylglycerol + Glycerol 3-phosphate => CMP + proton + Phosphatidylglycerophosphate (didodecanoyl, n-C12:0) | cytoplasm | 2.7.8.5 | DV60_RS04860 or WP_001867595.1 | -
PGPP120: phosphatidylglycerol phosphate phosphatase (n-C14:0) | Water + Phosphatidylglycerophosphate (didodecanoyl, n-C12:0) => Phosphatidylglycerol (didodecanoyl, n-C12:0) + hydrogenphosphate | cytoplasm | 3.1.3.27 | WP_001032167.1 or DV60_RS06705 | -
PSSA120: Phosphatidylserine syntase (n-C12:0) | CDP-1,2-didodecanoylglycerol + L-serine => CMP + proton + phosphatidylserine (didodecanoyl, n-C12:0) | cytoplasm | 2.7.8.8 | WP_001122180.1 or DV60_RS04590 | -
PSD120: Phosphatidylserine decarboxylase (n-C12:0) | proton + phosphatidylserine (didodecanoyl, n-C12:0) => Carbon dioxide + phosphatidylethanolamine (didodecanoyl, n-C12:0) | cytoplasm | 4.1.1.65 | WP_000561105.1 | -
G3PAT140: glycerol-3-phosphate acyltransferase (C14:0) | Glycerol 3-phosphate + Myristoyl-ACP (n-C14:0ACP) => 1-tetradecanoyl-sn-glycerol 3-phosphate + acyl carrier protein | cytoplasm | 2.3.1.15 | WP_001869770.1 or (DV60_RS03720 and DV60_RS10025) | -
AGPAT140: 1-tetradecanoyl-sn-glycerol 3-phosphate O-acyltransferase (n-C14:0) | 1-tetradecanoyl-sn-glycerol 3-phosphate + Myristoyl-ACP (n-C14:0ACP) => acyl carrier protein + 1,2-ditetradecanoyl-sn-glycerol 3-phosphate | cytoplasm | 2.3.1.51 | DV60_RS09240 or WP_000841234.1 | -
G3PAT141: glycerol-3-phosphate acyltransferase (C14:1) | Glycerol 3-phosphate + cis-tetradec-7-enoyl-[acyl-carrier protein] (n-C14:1) => 1-tetradec-7-enoyl-sn-glycerol 3-phosphate + acyl carrier protein | cytoplasm | 2.3.1.15 | WP_001869770.1 or (DV60_RS03720 and DV60_RS10025) | -
AGPAT141: 1-tetradec-7-enoyl-sn-glycerol 3-phosphate O-acyltransferase (n-C14:1) | 1-tetradec-7-enoyl-sn-glycerol 3-phosphate + cis-tetradec-7-enoyl-[acyl-carrier protein] (n-C14:1) => acyl carrier protein + 1,2-ditetradec-7-enoyl-sn-glycerol 3-phosphate | cytoplasm | 2.3.1.51 | WP_000841234.1 or DV60_RS09240 | -
DASYN141: CDP-diacylglycerol synthetase (n-C14:1) | CTP + proton + 1,2-ditetradec-7-enoyl-sn-glycerol 3-phosphate => CDP-1,2-ditetradec-7-enoylglycerol + Diphosphate | cytoplasm | 2.7.7.41 | DV60_RS02800 or DV60_RS03790 or WP_000656906.1 | -
CDAPPA141: CDP-Diacylglycerol pyrophostatase (n-C14:1) | CDP-1,2-ditetradec-7-enoylglycerol + Water => CMP + 2 proton + 1,2-ditetradec-7-enoyl-sn-glycerol 3-phosphate | cytoplasm | 3.6.1.26 | DV60_RS07370 | -
PGSA141: Phosphatidylglycerol synthase (n-C14:1) | CDP-1,2-ditetradec-7-enoylglycerol + Glycerol 3-phosphate => CMP + proton + Phosphatidylglycerophosphate (ditetradec-7-enoyl, n-C14:1) | cytoplasm | 2.7.8.5 | WP_001867595.1 or DV60_RS04860 | -
PGPP141: phosphatidylglycerol phosphate phosphatase (n-C14:1) | Water + Phosphatidylglycerophosphate (ditetradec-7-enoyl, n-C14:1) => Phosphatidylglycerol (ditetradec-7-enoyl, n-C14:1) + hydrogenphosphate | cytoplasm | 3.1.3.27 | DV60_RS06705 or WP_001032167.1 | -
PSSA141: Phosphatidylserine syntase (n-C14:1) | CDP-1,2-ditetradec-7-enoylglycerol + L-serine => CMP + proton + phosphatidylserine (ditetradec-7-enoyl, n-C14:1) | cytoplasm | 2.7.8.8 | DV60_RS04590 or WP_001122180.1 | -
PSD141: Phosphatidylserine decarboxylase (n-C14:1) | proton + phosphatidylserine (ditetradec-7-enoyl, n-C14:1) => Carbon dioxide + phosphatidylethanolamine (ditetradec-7-enoyl, n-C14:1) | cytoplasm | 4.1.1.65 | WP_000561105.1 | -
G3PAT160: glycerol-3-phosphate acyltransferase (C16:0) | Glycerol 3-phosphate + Palmitoyl-ACP (n-C16:0ACP) => 1-hexadecanoyl-sn-glycerol 3-phosphate + acyl carrier protein | cytoplasm | 2.3.1.15 | WP_001869770.1 or (DV60_RS03720 and DV60_RS10025) | -
ACOAAGPAT160: palmitoyl-1-acylglycerol-3-phosphate O-acyltransferase | 1-hexadecanoyl-sn-glycerol 3-phosphate + Palmitoyl-CoA (n-C16:0CoA) => Coenzyme A + 1,2-dihexadecanoyl-sn-glycerol 3-phosphate | cytoplasm | 2.3.1.51 | WP_000841234.1 or DV60_RS09240 | -
DASYN160: CDP-diacylglycerol synthetase (n-C16:0) | CTP + proton + 1,2-dihexadecanoyl-sn-glycerol 3-phosphate => CDP-1,2-dihexadecanoylglycerol + Diphosphate | cytoplasm | 2.7.7.41 | DV60_RS02800 or DV60_RS03790 or WP_000656906.1 | -
CDAPPA160: CDP-Diacylglycerol pyrophostatase (n-C16:0) | CDP-1,2-dihexadecanoylglycerol + Water => CMP + 2 proton + 1,2-dihexadecanoyl-sn-glycerol 3-phosphate | cytoplasm | 3.6.1.26 | DV60_RS07370 | -
PGSA160: Phosphatidylglycerol synthase (n-C16:0) | CDP-1,2-dihexadecanoylglycerol + Glycerol 3-phosphate => CMP + proton + Phosphatidylglycerophosphate (dihexadecanoyl, n-C16:0) | cytoplasm | 2.7.8.5 | WP_001867595.1 or DV60_RS04860 | -
PGPP160: phosphatidylglycerol phosphate phosphatase (n-C16:0) | Water + Phosphatidylglycerophosphate (dihexadecanoyl, n-C16:0) => Phosphatidylglycerol (dihexadecanoyl, n-C16:0) + hydrogenphosphate | cytoplasm | 3.1.3.27 | DV60_RS06705 or WP_001032167.1 | -
PSSA160: Phosphatidylserine syntase (n-C16:0) | CDP-1,2-dihexadecanoylglycerol + L-serine => CMP + proton + phosphatidylserine (dihexadecanoyl, n-C16:0) | cytoplasm | 2.7.8.8 | DV60_RS04590 or WP_001122180.1 | -
PSD160: Phosphatidylserine decarboxylase (n-C16:0) | proton + phosphatidylserine (dihexadecanoyl, n-C16:0) => Carbon dioxide + phosphatidylethanolamine (dihexadecanoyl, n-C16:0) | cytoplasm | 4.1.1.65 | WP_000561105.1 | -
AGPAT160: 1-hexadecanoyl-sn-glycerol 3-phosphate O-acyltransferase (n-C16:0) | 1-hexadecanoyl-sn-glycerol 3-phosphate + Palmitoyl-ACP (n-C16:0ACP) => acyl carrier protein + 1,2-dihexadecanoyl-sn-glycerol 3-phosphate | cytoplasm | 2.3.1.51 | DV60_RS09240 or WP_000841234.1 | -
G3PAT161: glycerol-3-phosphate acyltransferase (C16:1) | Glycerol 3-phosphate + cis-hexadec-9-enoyl-[acyl-carrier protein] (n-C16:1) => 1-hexadec-9-enoyl-sn-glycerol 3-phosphate + acyl carrier protein | cytoplasm | 2.3.1.15 | WP_001869770.1 or (DV60_RS03720 and DV60_RS10025) | -
AGPAT161: 1-hexadec-7-enoyl-sn-glycerol 3-phosphate O-acyltransferase (n-C16:1) | 1-hexadec-9-enoyl-sn-glycerol 3-phosphate + cis-hexadec-9-enoyl-[acyl-carrier protein] (n-C16:1) => acyl carrier protein + 1,2-dihexadec-9-enoyl-sn-glycerol 3-phosphate | cytoplasm | 2.3.1.51 | WP_000841234.1 or DV60_RS09240 | -
DASYN161: CDP-diacylglycerol synthetase (n-C16:1) | CTP + proton + 1,2-dihexadec-9-enoyl-sn-glycerol 3-phosphate => CDP-1,2-dihexadec-9-enoylglycerol + Diphosphate | cytoplasm | 2.7.7.41 | DV60_RS02800 or DV60_RS03790 or WP_000656906.1 | -
CDAPPA161: CDP-Diacylglycerol pyrophostatase (n-C16:1) | CDP-1,2-dihexadec-9-enoylglycerol + Water => CMP + 2 proton + 1,2-dihexadec-9-enoyl-sn-glycerol 3-phosphate | cytoplasm | 3.6.1.26 | DV60_RS07370 | -
PGSA161: Phosphatidylglycerol synthase (n-C16:1) | CDP-1,2-dihexadec-9-enoylglycerol + Glycerol 3-phosphate => CMP + proton + Phosphatidylglycerophosphate (dihexadec-9-enoyl, n-C16:1) | cytoplasm | 2.7.8.5 | WP_001867595.1 or DV60_RS04860 | -
PGPP161: phosphatidylglycerol phosphate phosphatase (n-C16:1) | Water + Phosphatidylglycerophosphate (dihexadec-9-enoyl, n-C16:1) => Phosphatidylglycerol (dihexadec-9-enoyl, n-C16:1) + hydrogenphosphate | cytoplasm | 3.1.3.27 | DV60_RS06705 or WP_001032167.1 | -
PSSA161: Phosphatidylserine syntase (n-C16:1) | CDP-1,2-dihexadec-9-enoylglycerol + L-serine => CMP + proton + phosphatidylserine (dihexadec-9-enoyl, n-C16:1) | cytoplasm | 2.7.8.8 | DV60_RS04590 or WP_001122180.1 | -
PSD161: Phosphatidylserine decarboxylase (n-C16:1) | proton + phosphatidylserine (dihexadec-9-enoyl, n-C16:1) => Carbon dioxide + phosphatidylethanolamine (dihexadec-9enoyl, n-C16:1) | cytoplasm | 4.1.1.65 | WP_000561105.1 | -
G3PAT180: glycerol-3-phosphate acyltransferase (C18:0) | Glycerol 3-phosphate + Octadecanoyl-ACP (n-C18:0ACP) => 1-octadecanoyl-sn-glycerol 3-phosphate + acyl carrier protein | cytoplasm | 2.3.1.15 | WP_001869770.1 or (DV60_RS10025 and DV60_RS03720) | -
ACOAAGPAT180: stearoyl-1-acylglycerol-3-phosphate O-acyltransferase | 1-octadecanoyl-sn-glycerol 3-phosphate + Stearoyl-CoA (n-C18:0CoA) => Coenzyme A + 1,2-dioctadecanoyl-sn-glycerol 3-phosphate | cytoplasm | 2.3.1.51 | DV60_RS09240 or WP_000841234.1 | -
DASYN180: CDP-diacylglycerol synthetase (n-C18:0) | CTP + proton + 1,2-dioctadecanoyl-sn-glycerol 3-phosphate => CDP-1,2-dioctadecanoylglycerol + Diphosphate | cytoplasm | 2.7.7.41 | DV60_RS02800 or DV60_RS03790 or WP_000656906.1 | -
CDAPPA180: CDP-Diacylglycerol pyrophostatase (n-C18:0) | CDP-1,2-dioctadecanoylglycerol + Water => CMP + 2 proton + 1,2-dioctadecanoyl-sn-glycerol 3-phosphate | cytoplasm | 3.6.1.26 | DV60_RS07370 | -
PGSA180: Phosphatidylglycerol synthase (n-C18:0) | CDP-1,2-dioctadecanoylglycerol + Glycerol 3-phosphate => CMP + proton + Phosphatidylglycerophosphate (dioctadecanoyl, n-C18:0) | cytoplasm | 2.7.8.5 | WP_001867595.1 or DV60_RS04860 | -
PGPP180: phosphatidylglycerol phosphate phosphatase (n-C18:0) | Water + Phosphatidylglycerophosphate (dioctadecanoyl, n-C18:0) => Phosphatidylglycerol (dioctadecanoyl, n-C18:0) + hydrogenphosphate | cytoplasm | 3.1.3.27 | WP_001032167.1 or DV60_RS06705 | -
PSSA180: Phosphatidylserine syntase (n-C18:0) | CDP-1,2-dioctadecanoylglycerol + L-serine => CMP + proton + phosphatidylserine (dioctadecanoyl, n-C18:0) | cytoplasm | 2.7.8.8 | WP_001122180.1 or DV60_RS04590 | -
PSD180: Phosphatidylserine decarboxylase (n-C18:0) | proton + phosphatidylserine (dioctadecanoyl, n-C18:0) => Carbon dioxide + phosphatidylethanolamine (dioctadecanoyl, n-C18:0) | cytoplasm | 4.1.1.65 | WP_000561105.1 | -
AGPAT180: 1-octadecanoyl-sn-glycerol 3-phosphate O-acyltransferase (n-C18:0) | 1-octadecanoyl-sn-glycerol 3-phosphate + Octadecanoyl-ACP (n-C18:0ACP) => acyl carrier protein + 1,2-dioctadecanoyl-sn-glycerol 3-phosphate | cytoplasm | 2.3.1.51 | DV60_RS09240 or WP_000841234.1 | -
G3PAT181: glycerol-3-phosphate acyltransferase (C18:1) | Glycerol 3-phosphate + cis-octadec-11-enoyl-[acyl-carrier protein] (n-C18:1) => 1-octadec-11-enoyl-sn-glycerol 3-phosphate + acyl carrier protein | cytoplasm | 2.3.1.15 | WP_001869770.1 or (DV60_RS03720 and DV60_RS10025) | -
AGPAT181: 1-octadec-7-enoyl-sn-glycerol 3-phosphate O-acyltransferase (n-C18:1) | 1-octadec-11-enoyl-sn-glycerol 3-phosphate + cis-octadec-11-enoyl-[acyl-carrier protein] (n-C18:1) => acyl carrier protein + 1,2-dioctadec-11-enoyl-sn-glycerol 3-phosphate | cytoplasm | 2.3.1.51 | WP_000841234.1 or DV60_RS09240 | -
DASYN181: CDP-diacylglycerol synthetase (n-C18:1) | CTP + proton + 1,2-dioctadec-11-enoyl-sn-glycerol 3-phosphate => CDP-1,2-dioctadec-11-enoylglycerol + Diphosphate | cytoplasm | 2.7.7.41 | DV60_RS02800 or DV60_RS03790 or WP_000656906.1 | -
CDAPPA181: CDP-Diacylglycerol pyrophostatase (n-C18:1) | CDP-1,2-dioctadec-11-enoylglycerol + Water => CMP + 2 proton + 1,2-dioctadec-11-enoyl-sn-glycerol 3-phosphate | cytoplasm | 3.6.1.26 | DV60_RS07370 | -
PGSA181: Phosphatidylglycerol synthase (n-C18:1) | CDP-1,2-dioctadec-11-enoylglycerol + Glycerol 3-phosphate => CMP + proton + Phosphatidylglycerophosphate (dioctadec-11-enoyl, n-C18:1) | cytoplasm | 2.7.8.5 | DV60_RS04860 or WP_001867595.1 | -
PGPP181: phosphatidylglycerol phosphate phosphatase (n-C18:1) | Water + Phosphatidylglycerophosphate (dioctadec-11-enoyl, n-C18:1) => Phosphatidylglycerol (dioctadec-11-enoyl, n-C18:1) + hydrogenphosphate | cytoplasm | 3.1.3.27 | WP_001032167.1 or DV60_RS06705 | -
PSSA181: Phosphatidylserine syntase (n-C18:1) | CDP-1,2-dioctadec-11-enoylglycerol + L-serine => CMP + proton + phosphatidylserine (dioctadec-11-enoyl, n-C18:1) | cytoplasm | 2.7.8.8 | WP_001122180.1 or DV60_RS04590 | -
PSD181: Phosphatidylserine decarboxylase (n-C18:1) | proton + phosphatidylserine (dioctadec-11-enoyl, n-C18:1) => Carbon dioxide + phosphatidylethanolamine (dioctadec-11-enoyl, n-C18:1) | cytoplasm | 4.1.1.65 | WP_000561105.1 | -
G3PATAI15: anteisopentadecanoyl-glycerol-3-phosphate O-acyltransferase | fa4coa,Anteiso-C15:0 CoA Anteisopentadecanoyl-CoA + Glycerol 3-phosphate + proton => 1-anteisopentadecanoyl-sn-glycerol 3-phosphate (12-methyl-tetradecanoyl, anteiso-C15) + Coenzyme A | cytoplasm | 2.3.1.15 | WP_001869770.1 or (DV60_RS03720 and DV60_RS10025) | -